EMBL GEMs Enterococcus faecium DO: Pyrimidine metabolism
Organism: Enterococcus faecium DO
4 reactions and 3 genes.
The model file names no subsystems; reactions are grouped by the subsystem or pathway that their identifiers have in BiGG, VMH, KEGG or MetaCyc, so a group may be only a fragment of its pathway.

1. DCMP deaminase (DCMPDA), EC 3.5.4.12
   DCMP + H+ + H2O <-> DUMP + Ammonium  (cytosol)
   Genes: YP_006375851.1

2. Pyrimidine-nucleoside phosphorylase (cytosine) (PYNP1), EC 2.4.2.2
   Cytosine + Alpha-D-Ribose 1-phosphate -> Cytidine + Phosphate  (cytosol)
   Genes: YP_006374644.1

3. ITP:cytidine 5'-phosphotransferase (ITCY), EC 2.7.1.48
   Cytidine + ITP -> CMP + H+ + IDP  (cytosol)
   Genes: YP_006374775.1

4. Uridine kinase (ITP:Uridine) (URIK3), EC 2.7.1.48
   ITP + Uridine -> H+ + IDP + UMP  (cytosol)
   Genes: YP_006374775.1

Genes: YP_006375851.1, YP_006374775.1, YP_006374644.1